UDP-alpha-D-glucose biosynthesis I in an organism or community that the file does not name
Subsystem of B_wexlerae (DriesClose/Validation-PaRMMoSaHN), a genome-scale metabolic model of an organism or community that the file does not name. It holds 5 reactions and 2 genes.

1. alpha-D-Glucose 1-phosphate 1,6-phosphomutase, EC 5.4.2.2, 2.7.5.1
   Glucose-1-phosphate <-> D-glucose-6-phosphate  (cytosol)
   Genes: KMAKEL_07510
   KEGG R08639; MetaNetX MNXR102548

2. D-Ribose 1,5-phosphomutase, EC 5.4.2.7, 2.7.5.6
   Ribose 1-phosphate <-> ribose-5-phosphate  (cytosol)
   Genes: KMAKEL_07510 or KMAKEL_08225
   MetaNetX MNXR106810

3. alpha-D-Hexose 1-phosphate 1,6-phosphomutase, EC 5.4.2.2, 2.7.5.1
   alpha-D-Hexose 1-phosphate <-> alpha-D-Hexose 6-phosphate  (cytosol)
   Genes: KMAKEL_07510
   KEGG R03319; MetaNetX MNXR108091

4. alpha-D-glucose 1,6-phosphomutase, EC 5.4.2.2, 2.7.5.1
   Glucose-1-phosphate <-> beta-D-Glucose 6-phosphate  (cytosol)
   Genes: KMAKEL_07510

5. D-Ribose 1,5-phosphomutase, EC 5.4.2.7, 2.7.5.6
   Ribose 1-phosphate <-> alpha-D-Ribose 5-phosphate  (cytosol)
   Genes: KMAKEL_07510 or KMAKEL_08225